Pathway: Methane metabolism - Mesomycoplasma hyopneumoniae 168-L
KEGG pathway mhyl00680
Organism: Mesomycoplasma hyopneumoniae 168-L (Prokaryotes > Bacteria > Mycoplasmatota > Mesomycoplasma)
Projected from a reference pathway through KEGG orthologs, so not all of it need apply to this organism.
Class: Metabolism > Energy metabolism

[Formaldehyde assimilation, ribulose monophosphate pathway (module M00345, partly present)]
(1) D-Ribulose 5-phosphate + Formaldehyde => D-arabino-Hex-3-ulose 6-phosphate. Reaction R05338. No gene is listed for this step.
(2) D-arabino-Hex-3-ulose 6-phosphate => D-Fructose 6-phosphate. Reaction R05339. No gene is listed for this step.
(3) D-Fructose 6-phosphate => D-Fructose 1,6-bisphosphate. ATP + D-Fructose 6-phosphate <=> ADP + D-Fructose 1,6-bisphosphate (R00756, EC 2.7.1.11). Catalysed by 6-phosphofructokinase 1: MHP168L_191.
(4) D-Fructose 1,6-bisphosphate <=> D-Glyceraldehyde 3-phosphate. D-Fructose 1,6-bisphosphate <=> Glycerone phosphate + D-Glyceraldehyde 3-phosphate (R01068, EC 4.1.2.13). Catalysed by fructose-bisphosphate aldolase, class II: MHP168L_014, MHP168L_581.

[Further reactions]
Glycine => L-Serine. 5,10-Methylenetetrahydrofolate + Glycine + H2O <=> Tetrahydrofolate + L-Serine (R00945, EC 2.1.2.1). Catalysed by glycine hydroxymethyltransferase: MHP168L_243.
2-Phospho-D-glycerate <=> Phosphoenolpyruvate. 2-Phospho-D-glycerate <=> Phosphoenolpyruvate + H2O (R00658, EC 4.2.1.11). Catalysed by enolase 1/2/3: MHP168L_271.
Acetate <=> Acetyl phosphate. ATP + Acetate <=> ADP + Acetyl phosphate (R00315, EC 2.7.2.1). Catalysed by acetate kinase: MHP168L_515.
Acetyl phosphate <=> Acetyl-CoA. Acetyl-CoA + Orthophosphate <=> CoA + Acetyl phosphate (R00230, EC 2.3.1.8). Catalysed by phosphate acetyltransferase: MHP168L_516.
L-Serine => 5,10-Methylenetetrahydromethanopterin. L-Serine + 5,6,7,8-Tetrahydromethanopterin <=> 5,10-Methylenetetrahydromethanopterin + Glycine + H2O (R09099, EC 2.1.2.1). Catalysed by glycine hydroxymethyltransferase: MHP168L_243.
2-Phospho-D-glycerate <=> 3-Phospho-D-glycerate (R01518, EC 5.4.2.12). Catalysed by 2,3-bisphosphoglycerate-independent phosphoglycerate mutase: MHP168L_603.
